Selenoamino acid metabolism in an organism or community that the file does not name
Subsystem of SRR9205920.asm1 (Gibbons-Lab/2021_microbiome_course_data), a genome-scale metabolic model of an organism or community that the file does not name. It holds 6 reactions and 6 genes.
The model file names no subsystems; reactions are grouped by the subsystem or pathway that their identifiers have in BiGG, VMH, KEGG or MetaCyc, so a group may be only a fragment of its pathway.

1. Se-Adenosylselenohomocysteine hydrolase, EC 3.3.1.1
   H2O + Se-Adenosylselenohomocysteine -> Adenosine + Selenohomocysteine  (cytosol)
   Genes: k141_251_92

2. Se-Adenosylselenohomocysteine hydrolase, EC 3.3.1.1
   H2O + Se-Adenosylselenohomocysteine <-> Adenosine + Selenohomocysteine  (cytosol)
   Genes: k141_251_92

3. Selenate adenylyltransferase, EC 2.7.7.4
   ATP + H+ + Selenate -> Adenylylselenate + Diphosphate  (cytosol)
   Genes: k141_218_59 or (k141_218_60 and k141_218_61)

4. Adenylyl-selenate kinase, EC 2.7.1.25
   Adenylylselenate + ATP -> 3'-Phosphoadenylylselenate + ADP + H+  (cytosol)
   Genes: k141_218_59 or (k141_218_60 and k141_218_61)

5. O3-Acetyl-L-serine acetate-lyase (adding hydrogen sulfide), cytosol, EC 2.5.1.47
   O-Acetyl-L-serine + Selenide -> Acetate + Selenocysteine  (cytosol)
   Genes: k141_145_48

6. Selenocysteine lyase (nadph)
   NADPH + Selenocysteine -> L-Alanine + NADP+ + Selenide  (cytosol)
   Genes: k141_31_31

Genes: k141_145_48, k141_218_59, k141_218_60, k141_218_61, k141_251_92, k141_31_31